AGORA2 Escherichia coli DEC12A: Pentose and glucuronate interconversions
Organism: Escherichia coli DEC12A
29 reactions and 45 genes.

1. 2-dehydro-3-deoxy-D-pentonate aldolase
   2-Dehydro-3-deoxy-L-pentonate ⇌ glycolaldehyde + Pyruvate  (cytosol)
   Genes: WP_001198699.1

2. 2-Dehydro-3-deoxy-D-fuconate glycolaldehyde
   2-Dehydro-3-deoxy-D-fuconate ⇌ (R)-lactaldehyde + Pyruvate  (cytosol)
   Genes: WP_001198699.1

3. lacaldehyde reductase (R-propane-1,2-diol forming), EC 1.1.1.77
   H+ + (R)-lactaldehyde + NADH ⇌ (R)-propane-1,2-diol + NAD+  (cytosol)
   Genes: WP_000013588.1 or BE86_RS09890

4. arabinose-5-phosphate isomerase, EC 5.3.1.13
   D-ribulose 5-phosphate(2-) ⇌ D-Arabinose 5-phosphate  (cytosol)
   Genes: BE86_RS07560 or BE86_RS09585

5. ATP:D-arabinose 5-phosphotransferase
   D-Arabinose + ATP ⇌ ADP + D-Arabinose 5-phosphate + H+  (cytosol)
   Genes: BE86_RS05115

6. altronate hydrolase, EC 4.2.1.7
   D-Altronate → 2-Dehydro-3-deoxy-D-gluconate + H2O  (cytosol)
   Genes: BE86_RS08090 or WP_001199377.1

7. 2-dehydro-3-deoxygluconokinase, EC 2.7.1.178, 2.7.1.45
   2-Dehydro-3-deoxy-D-gluconate + ATP → 2-Dehydro-3-deoxy-D-gluconate 6-phosphate + ADP + H+  (cytosol)
   Genes: BE86_RS06030

8. 2-deoxy-D-gluconate 3-dehydrogenase
   2-Dehydro-3-deoxy-D-gluconate + NAD+ ⇌ 2,5-Diketo-3-deoxy-D-gluconate + H+ + NADH  (cytosol)
   Genes: WP_000603508.1 or BE86_RS09590

9. L-arabinose isomerase, EC 5.3.1.4
   L-arabinose ⇌ L-Ribulose  (cytosol)
   Genes: (WP_000151708.1 or BE86_RS23950) or (WP_001170701.1 or BE86_RS16435)

10. 2-deoxy-D-gluconate 3-dehydrogenase
   2-Deoxy-D-gluconate + NAD+ ⇌ 3-Dehydro-2-deoxy-D-gluconate + H+ + NADH  (cytosol)
   Genes: BE86_RS09590 or WP_000603508.1

11. D ribose aldose ketose isomerase
   D-ribose ⇌ D-ribulose  (cytosol)
   Genes: BE86_RS17985

12. L-Galactono-1,4-lactone:oxygen 3-oxidoreductase
   L-Galactono-1,4-lactone + O2 ⇌ L-ascorbate + Hydrogen peroxide + H+  (cytosol)
   Genes: WP_000853969.1

13. D-Galactono-1,4-lactone hydroxyacylhydrolase
   gamma-D-Galactonolactone + H2O ⇌ D-Galactonate + H+  (cytosol)
   Genes: WP_000635545.1

14. ATP:D-galacturonate 1-phosphotransferase
   ATP + D-Galacturonate ⇌ ADP + D-Galacturonate 1-phosphate  (cytosol)
   Genes: WP_001295424.1

15. glucuronate isomerase (D-glucuronate), EC 5.3.1.12
   D-glucuronate ⇌ D-Fructuronate  (cytosol)
   Genes: (WP_000187455.1 or BE86_RS08085) or WP_000586499.1

16. Mannonate oxidoreductase, EC 1.1.1.57
   D-Mannonate + NAD+ ⇌ D-Fructuronate + H+ + NADH  (cytosol)
   Genes: (WP_000848199.1 or BE86_RS24565) or WP_000208194.1

17. glucuronate isomerase (D-galacturonate), EC 5.3.1.12
   D-Galacturonate ⇌ D-Tagaturonate  (cytosol)
   Genes: (BE86_RS08085 or WP_000187455.1) or WP_000586499.1

18. tagaturonate reductase, EC 1.1.1.58
   D-Altronate + NAD+ ⇌ H+ + NADH + D-Tagaturonate  (cytosol)
   Genes: WP_000854633.1 or BE86_RS16725

19. 3-keto-L-gulonate 6-phosphate decarboxylase, EC 4.1.1.85
   3-keto-L-gulonate-6-phosphate + H+ → CO2 + L-Xylulose 5-phosphate  (cytosol)
   Genes: BE86_RS02085

20. L-ribulose-5-phosphate 3-epimerase, EC 5.1.3.22, 5.-.-.-
   L-Ribulose 5-phosphate ⇌ L-Xylulose 5-phosphate  (cytosol)
   Genes: 868191.3.3999_38.peg or 868191.3.4996_37.peg

21. D-mannonate hydrolyase, EC 4.2.1.8
   D-Mannonate → 2-Dehydro-3-deoxy-D-gluconate + H2O  (cytosol)
   Genes: WP_000438582.1 or BE86_RS24570

22. ATP:D-ribulose-5-phosphate 1-phosphotransferase, EC 2.7.1.19
   ATP + D-ribulose 5-phosphate(2-) ⇌ ADP + H+ + D-Ribulose 1,5-bisphosphate  (cytosol)
   Genes: WP_001274680.1 or BE86_RS24300

23. L-ribulose-phosphate 4-epimerase, EC 5.1.3.4
   L-Ribulose 5-phosphate ⇌ D-xylulose 5-phosphate(2-)  (cytosol)
   Genes: BE86_RS23970 or WP_000888642.1

24. Rhamnulokinase, EC 2.7.1.5
   ATP + L-xylulose ⇌ ADP + H+ + L-Xylulose 1-phosphate  (cytosol)
   Genes: WP_000144076.1 or BE86_RS04040

25. UDP-glucose 4,6-hydro-lyase (UDP-4-dehydro-6-deoxy-D-glucose-forming)
   UDPglucose ⇌ H2O + UDP-4-dehydro-6-deoxy-D-glucose  (cytosol)
   Genes: BE86_RS24570 or WP_000438582.1

26. UDPglucoseNAD+ oxidoreductase, EC 1.1.1.22
   H2O + 2 NAD+ + UDPglucose ⇌ 3 H+ + 2 NADH + UDP-D-glucuronate  (cytosol)
   Genes: WP_000704787.1 or BE86_RS14000

27. xylose isomerase, EC 5.3.1.5
   aldehydo-D-xylose ⇌ D-xylulose  (cytosol)
   Genes: (WP_001149592.1 or BE86_RS05795) or (WP_000790009.1 or BE86_RS03350)

28. 3-Dehydro-L-gulonate:NAD+ 2-oxidoreductase, EC 1.1.1.130
   3-dehydro-L-gulonate + NADP+ ⇌ (4R,5S)-4,5,6-trihydroxy-2,3-dioxohexanoate + H+ + NADPH  (cytosol)
   Genes: BE86_RS05750 or BE86_RS05750

29. 2,3 dioxo-L-gulonate reductase, EC 1.1.1.-
   (4R,5S)-4,5,6-trihydroxy-2,3-dioxohexanoate + H+ + NADH → 3-dehydro-L-gulonate + NAD+  (cytosol)
   Genes: BE86_RS05750 or BE86_RS05750